One subsystem of EMBL GEMs Faecalibacterium prausnitzii A2 165, a genome-scale metabolic model of Faecalibacterium prausnitzii A2 165: 3 reactions and 2 genes.
The model file names no subsystems; reactions are grouped by the subsystem or pathway that their identifiers have in BiGG, VMH, KEGG or MetaCyc, so a group may be only a fragment of its pathway.

1. Decaprenyl synthase, EC 2.5.1.91
   Farnesyl diphosphate + 7 Isopentenyl diphosphate => 7 Diphosphate + All trans Decaprenyl diphosphate  (cytosol)
   Genes: WP_035394393.1

2. Undecaprenyl-diphosphate synthase
   Isopentenyl diphosphate + All trans Decaprenyl diphosphate => Diphosphate + Undecaprenyl diphosphate  (cytosol)
   Genes: WP_035394393.1

3. 2C-methyl-D-erythritol 2,4 cyclodiphosphate dehydratase
   2-C-methyl-D-erythritol 2,4-cyclodiphosphate + H+ => 1-hydroxy-2-methyl-2-(E)-butenyl 4-diphosphate + H2O  (cytosol)
   Genes: WP_005933865.1

Genes: WP_035394393.1, WP_005933865.1

Subsystem: Polyprenyl Metabolism